Nitrogen metabolism in Escherichia coli str. K-12 substr. MG1655
Subsystem of iAF1260b (SBRG/bigg_models_data), a genome-scale metabolic model of Escherichia coli str. K-12 substr. MG1655. It holds 15 reactions and 19 genes.
The model file names no subsystems; reactions are grouped by the subsystem or pathway that their identifiers have in BiGG, VMH, KEGG or MetaCyc, so a group may be only a fragment of its pathway.

reaction | equation | compartment | EC | gene rule | PMID
_4-(2-Aminoethyl)-1,2-benzenediol:oxygen oxidoreductase(deaminating)(flavin-containing) | Dopamine + H2O + O2 => 3,4-Dihydroxyphenylacetaldehyde + Hydrogen peroxide + Ammonium | periplasm | 1.4.3.21, 1.4.3.4, 1.4.9.2 | tynA | -
allantoinase | Allantoin + H2O => Allantoate + H+ | cytosol | 3.5.2.5 | allB | -
Carbamate kinase | ATP + CO2 + Ammonium <=> ADP + Carbamoyl phosphate + 2 H+ | cytosol | 2.7.2.2 | ybcF or yqeA or yahI | -
Cyanate aminohydrolase | Cyanate + 3 H+ + Bicarbonate => 2 CO2 + Ammonium | cytosol | 4.2.1.104 | cynS | -
NADH:flavorubredoxin oxidoreductase | H+ + NADH + 2 Nitric oxide => H2O + Nitrous oxide + NAD+ | cytosol | 1.7.1.14 | norW and norV | -
Nitrate reductase (Ubiquinol-8) | Nitrate [periplasm] + Ubiquinol-8 [cytosol] => H2O [periplasm] + Nitrite [periplasm] + Ubiquinone-8 [cytosol] | several | - | (napB and napA) and napC and napG and napH | -
nitrite Reductase (Ubiquinole-8, periplasm) | 2 H+ [periplasm] + Nitrite [periplasm] + 3 Ubiquinol-8 [cytosol] => 2 H2O [periplasm] + Ammonium [periplasm] + 3 Ubiquinone-8 [cytosol] | several | - | nrfA and nrfD and nrfB and nrfC | -
nitrite Reductase (Menaquinole-8, periplasm) | 2 H+ [periplasm] + 3 Menaquinol 8 [cytosol] + Nitrite [periplasm] => 2 H2O [periplasm] + 3 Menaquinone 8 [cytosol] + Ammonium [periplasm] | several | - | nrfA and nrfD and nrfB and nrfC | -
Nitrate reductase (Menaquinol-8) (periplasm) | Menaquinol 8 [cytosol] + Nitrate [periplasm] => H2O [periplasm] + Menaquinone 8 [cytosol] + Nitrite [periplasm] | several | 1.7.99.4 | napC and (napB and napA) | -
nitric oxide dioxygenase | NADH + 2 Nitric oxide + 2 O2 => H+ + NAD+ + 2 Nitrate | cytosol | 1.14.12.17 | hmp | -
nitric oxide dioxygenase | NADPH + 2 Nitric oxide + 2 O2 => H+ + NADP+ + 2 Nitrate | cytosol | 1.14.12.17 | hmp | -
oxamate transcarbamoylase | Oxalureate + Phosphate => Carbamoyl phosphate + Oxamate | cytosol | 2.1.3.5 | - | -
Phenethylamine oxidase | H2O + O2 + Phenethylamine => Hydrogen peroxide + Ammonium + Phenylacetaldehyde | periplasm | 1.4.3.21, 1.4.3.22, 1.4.3.4 | tynA | -
Tyramine:oxygen oxidoreductase(deaminating)(flavin-containing) (periplasm) | H2O + O2 + Tyramine => 4-Hydroxyphenylacetaldehyde + Hydrogen peroxide + Ammonium | periplasm | 1.4.3.21, 1.4.3.22, 1.4.3.4 | tynA | -
Ureidoglycolate hydrolase | H2O + 2 H+ + (-)-Ureidoglycolate => CO2 + Glyoxylate + 2 Ammonium | cytosol | 3.5.1.116, 3.5.3.19 | allA | -

Genes: tynA, allB, ybcF, yqeA, yahI, cynS, norW, norV, napB, napA, napC, napG, napH, hmp, nrfA, nrfD, nrfB, nrfC, allA